Reactions with no subsystem in an organism or community that the file does not name
Subsystem of lane122s000516_shovill (franciscozorrilla/soil_auxo), a genome-scale metabolic model of an organism or community that the file does not name. It holds 6 reactions and 1 gene.

1. 1 4 dihydroxy 2 naphthoate octaprenyltransferase (DHNAOT_1)
   1,4-Dihydroxy-2-naphthoate + NAD+ + All-trans-Octaprenyl diphosphate -> 2-Demethylmenaquinone 8 + CO2 + NADH + Diphosphate  (cytosol)

2. Glutaredoxin reductase (GRXR), EC 1.8.4.2
   Glutaredoxin (oxidized) + 2 Reduced glutathione -> Glutaredoxin (reduced) + Oxidized glutathione  (cytosol)
   Genes: contig00004_132

3. MTAM_1
   5-Formyltetrahydrofolate + H+ <-> H2O + 5,10-Methenyltetrahydrofolate  (cytosol)

4. Phenylacetate---CoA ligase (PACL)
   ATP + CoA + Phenylacetic acid -> AMP + Phenylacetyl-CoA + Diphosphate  (cytosol)

5. Aromatic amino acid aminotransferase tyrosine (aratyr2)
   (S)-3-Methyl-2-oxopentanoate + L-Tyrosine <-> 3-(4-Hydroxyphenyl)pyruvate + L-Isoleucine  (cytosol)

6. Biomass reaction (Growth)
   0.000223 10-Formyltetrahydrofolate + 0.513689 L-Alanine + 0.000223 S-Adenosyl-L-methionine + 0.295792 L-Arginine + 0.241055 L-Asparagine + 0.241055 L-Aspartate + 54.1248 ATP + 0.005205 Calcium + 0.005205 Chloride + 0.000576 CoA + 0.0001 Co2+ + 0.133508 CTP + 0.000709 Copper + 0.09158 L-Cysteine + 0.026166 DATP + 0.027017 DCTP + 0.027017 DGTP + 0.026166 DTTP + 0.000223 FAD + 0.006715 Fe2+ + 0.007808 Iron (Fe3+) + 0.26316 L-Glutamine + 0.26316 L-Glutamate + 0.612638 Glycine + 0.215096 GTP + 48.6015 H2O + 0.094738 L-Histidine + 0.290529 L-Isoleucine + 0.195193 Potassium + 0.450531 L-Leucine + 0.343161 L-Lysine + 0.153686 L-Methionine + 0.008675 Magnesium + 0.000223 5,10-Methylenetetrahydrofolate + 0.000691 Manganese + 0.0001 Menaquinol 8 + 0.001831 NAD+ + 0.000447 NADP+ + 0.185265 L-Phenylalanine + 0.221055 L-Proline + 0.000223 Pyridoxal 5'-phosphate + 0.000223 Riboflavin C17H20N4O6 + 0.215792 L-Serine + 0.004338 Sulfate + 0.000223 5,6,7,8-Tetrahydrofolate + 0.000223 Thiamine diphosphate + 0.253687 L-Threonine + 0.056843 L-Tryptophan + 0.137896 L-Tyrosine + 0.1 Undecaprenyl-diphospho-N-acetylmuramoyl-(N-acetylglucosamine)-L-ala-D-glu-meso-2,6-diaminopimeloyl-D-ala-D-ala + 0.144104 UTP + 0.423162 L-Valine + 0.000341 Zinc -> 53.95 ADP + 53.95 H+ + 53.9457 Phosphate + 0.773903 Diphosphate  (cytosol)